GFM_TBepimetabat2973_SEED_model (celawson87/reverseEcology): Pentose phosphate pathway
Organism: an organism or community that the file does not name
7 reactions and 6 genes.
The model file names no subsystems; reactions are grouped by the subsystem or pathway that their identifiers have in BiGG, VMH, KEGG or MetaCyc, so a group may be only a fragment of its pathway.

reaction | equation | compartment | EC | gene rule | PMID
rxn00772_c0: ATP:D-ribose 5-phosphotransferase | D-Ribose + ATP <=> ADP + ribose-5-phosphate | cytosol_0 | 2.7.1.15 | kb|g.236053.CDS.565 | -
rxn01200_c0: Sedoheptulose-7-phosphate:D-glyceraldehyde-3-phosphate | Sedoheptulose7-phosphate + Glyceraldehyde3-phosphate <=> D-Xylulose5-phosphate + ribose-5-phosphate | cytosol_0 | 2.2.1.1 | kb|g.236053.CDS.69 | -
rxn00770_c0: ATP:D-ribose-5-phosphate pyrophosphotransferase | ATP + ribose-5-phosphate <=> AMP + PRPP | cytosol_0 | 2.7.6.1 | kb|g.236053.CDS.700 | -
rxn00777_c0: D-Ribose-5-phosphate ketol-isomerase | ribose-5-phosphate <=> D-Ribulose5-phosphate | cytosol_0 | 5.3.1.6 | kb|g.236053.CDS.524 | -
rxn01987_c0: Deoxyribokinase | deoxyribose-5-phosphate + ADP <=> ATP + Thyminose | cytosol_0 | 2.7.1.15 | kb|g.236053.CDS.565 | -
rxn00784_c0: 2-Deoxy-D-ribose-5-phosphate acetaldehyde-lyase | deoxyribose-5-phosphate <=> Glyceraldehyde3-phosphate + Acetaldehyde | cytosol_0 | 4.1.2.4 | kb|g.236053.CDS.761 | -
rxn01333_c0: Sedoheptulose-7-phosphate:D-glyceraldehyde-3-phosphate | Sedoheptulose7-phosphate + Glyceraldehyde3-phosphate <=> D-Erythrose4-phosphate + D-fructose-6-phosphate | cytosol_0 | 2.2.1.2 | kb|g.236053.CDS.68 | -

Genes: kb|g.236053.CDS.69, kb|g.236053.CDS.68, kb|g.236053.CDS.565, kb|g.236053.CDS.700, kb|g.236053.CDS.524, kb|g.236053.CDS.761